Transport in an organism or community that the file does not name
Subsystem of Sedimentibacter.8_gf (freiburgermsu/MSCommunity), a genome-scale metabolic model of an organism or community that the file does not name. It holds 114 reactions and 74 genes.
The model file names no subsystems; reactions are grouped by the subsystem or pathway that their identifiers have in BiGG, VMH, KEGG or MetaCyc, so a group may be only a fragment of its pathway.

1. Transport of dicarboxylates, extracellular (rxn05561_c0), EC 2.A.56.-.-
   H+ [extracellular] + Fumarate [extracellular] <=> H+ [cytosol] + Fumarate [cytosol]
   Genes: fde5fbd4507f68a2eabc92fb449d9965_616

2. Transport of succinate, extracellular (rxn05654_c0), EC 2.A.56.-.-
   Succinate [extracellular] + H+ [extracellular] <=> Succinate [cytosol] + H+ [cytosol]
   Genes: fde5fbd4507f68a2eabc92fb449d9965_616 or fde5fbd4507f68a2eabc92fb449d9965_898

3. L-methionine R-oxide transport via ABC system (rxn05614_c0)
   H2O [cytosol] + ATP [cytosol] + L-methionine R-oxide [extracellular] => ADP [cytosol] + Phosphate [cytosol] + H+ [cytosol] + L-methionine R-oxide [cytosol]
   Genes: fde5fbd4507f68a2eabc92fb449d9965_227 and fde5fbd4507f68a2eabc92fb449d9965_877

4. glycine transport in/out via proton symport (rxn05582_c0), EC 2.A.3.1.-
   Glycine [extracellular] + H+ [extracellular] <=> Glycine [cytosol] + H+ [cytosol]
   Genes: fde5fbd4507f68a2eabc92fb449d9965_1409

5. glycine transport in via sodium symport (periplasm) (rxn08661_c0)
   Glycine [extracellular] + Na+ [extracellular] <=> Glycine [cytosol] + Na+ [cytosol]
   Genes: fde5fbd4507f68a2eabc92fb449d9965_327

6. arsenobetaine transport in via proton symport (rxn05505_c0)
   H+ [extracellular] + ARSENOBETAINE [extracellular] <=> H+ [cytosol] + ARSENOBETAINE [cytosol]
   Genes: fde5fbd4507f68a2eabc92fb449d9965_194

7. oligopeptide-transporting ATPase (rxn05542_c0), EC 3.6.3.23, 3.A.1.5.-
   H2O [cytosol] + ATP [cytosol] + L-alanylglycine [extracellular] => ADP [cytosol] + Phosphate [cytosol] + H+ [cytosol] + L-alanylglycine [cytosol]
   Genes: fde5fbd4507f68a2eabc92fb449d9965_256 and fde5fbd4507f68a2eabc92fb449d9965_1340

8. Dipeptide transport via ABC system (ala-thr) (rxn05545_c0), EC 3.A.1.5.-
   H2O [cytosol] + ATP [cytosol] + ala-L-Thr-L [extracellular] => ADP [cytosol] + Phosphate [cytosol] + H+ [cytosol] + ala-L-Thr-L [cytosol]
   Genes: fde5fbd4507f68a2eabc92fb449d9965_256 and fde5fbd4507f68a2eabc92fb449d9965_1340

9. phosphate ABC transporter permease protein (rxn11268_c0)
   PPi [cytosol] + H+ [cytosol] => PPi [extracellular] + H+ [extracellular]
   Genes: fde5fbd4507f68a2eabc92fb449d9965_895

10. Dipeptide transport via ABC system (ala-glu) (rxn05541_c0), EC 3.A.1.5.-
   H2O [cytosol] + ATP [cytosol] + ala-L-glu-L [extracellular] => ADP [cytosol] + Phosphate [cytosol] + H+ [cytosol] + ala-L-glu-L [cytosol]
   Genes: fde5fbd4507f68a2eabc92fb449d9965_256 and fde5fbd4507f68a2eabc92fb449d9965_1340

11. Na+/Proline-L symporter (rxn05221_c0)
   L-Proline [extracellular] + Na+ [extracellular] <=> L-Proline [cytosol] + Na+ [cytosol]
   Genes: fde5fbd4507f68a2eabc92fb449d9965_16

12. Na+/glutamate symport (rxn05298_c0)
   L-Glutamate [extracellular] + Na+ [extracellular] <=> L-Glutamate [cytosol] + Na+ [cytosol]
   Genes: fde5fbd4507f68a2eabc92fb449d9965_717

13. nonpolar-amino-acid-transporting ATPase (rxn05161_c0), EC 3.6.3.22
   H2O [cytosol] + ATP [cytosol] + L-Leucine [extracellular] => ADP [cytosol] + Phosphate [cytosol] + H+ [cytosol] + L-Leucine [cytosol]
   Genes: fde5fbd4507f68a2eabc92fb449d9965_209 and fde5fbd4507f68a2eabc92fb449d9965_1066 and fde5fbd4507f68a2eabc92fb449d9965_532 and fde5fbd4507f68a2eabc92fb449d9965_927 and fde5fbd4507f68a2eabc92fb449d9965_38 and fde5fbd4507f68a2eabc92fb449d9965_324 and fde5fbd4507f68a2eabc92fb449d9965_823

14. chromate transport out via proton antiport (rxn05526_c0), EC 2.A.51.-.-
   H+ [extracellular] + chromate [cytosol] <=> H+ [cytosol] + chromate [extracellular]
   Genes: fde5fbd4507f68a2eabc92fb449d9965_1265

15. oligopeptide-transporting ATPase (rxn05539_c0), EC 3.6.3.23, 3.A.1.5.-
   H2O [cytosol] + ATP [cytosol] + Cys-Gly [extracellular] => ADP [cytosol] + Phosphate [cytosol] + H+ [cytosol] + Cys-Gly [cytosol]
   Genes: fde5fbd4507f68a2eabc92fb449d9965_256 and fde5fbd4507f68a2eabc92fb449d9965_1340 and fde5fbd4507f68a2eabc92fb449d9965_846 and fde5fbd4507f68a2eabc92fb449d9965_148 and fde5fbd4507f68a2eabc92fb449d9965_751

16. transport of (r)-3-hydroxybutanoate [extraorganism-cytosol](passive) (rxn12405_c0)
   (R)-3-Hydroxybutanoate [extracellular] <=> (R)-3-Hydroxybutanoate [cytosol]
   Genes: fde5fbd4507f68a2eabc92fb449d9965_899

17. nickel transport via ABC system (rxn05174_c0), EC 3.6.3.24, 7.2.2.i
   H2O [cytosol] + ATP [cytosol] + Ni2+ [extracellular] => ADP [cytosol] + Phosphate [cytosol] + H+ [cytosol] + Ni2+ [cytosol]
   Genes: fde5fbd4507f68a2eabc92fb449d9965_62 and fde5fbd4507f68a2eabc92fb449d9965_555 and fde5fbd4507f68a2eabc92fb449d9965_224

18. potassium irreversible transport via proton symporter (rxn05595_c0), EC 2.A.37.-.-
   H+ [extracellular] + K+ [extracellular] <=> H+ [cytosol] + K+ [cytosol]
   Genes: fde5fbd4507f68a2eabc92fb449d9965_340 or fde5fbd4507f68a2eabc92fb449d9965_147

19. oligopeptide-transporting ATPase (rxn05535_c0), EC 3.6.3.23, 3.A.1.5.-
   H2O [cytosol] + ATP [cytosol] + Gly-Met [extracellular] => ADP [cytosol] + Phosphate [cytosol] + H+ [cytosol] + Gly-Met [cytosol]
   Genes: fde5fbd4507f68a2eabc92fb449d9965_256 and fde5fbd4507f68a2eabc92fb449d9965_1340

20. phosphate-transporting ATPase (rxn05145_c0), EC 3.6.3.27, 3.A.1.7.-, 7.3.2.1
   H2O [cytosol] + ATP [cytosol] + Phosphate [extracellular] => ADP [cytosol] + 2 Phosphate [cytosol] + H+ [cytosol]
   Genes: fde5fbd4507f68a2eabc92fb449d9965_284

21. nonpolar-amino-acid-transporting ATPase (rxn05219_c0), EC 3.6.3.22
   H2O [cytosol] + ATP [cytosol] + L-Methionine [extracellular] => ADP [cytosol] + Phosphate [cytosol] + L-Methionine [cytosol] + H+ [cytosol]
   Genes: fde5fbd4507f68a2eabc92fb449d9965_877 and fde5fbd4507f68a2eabc92fb449d9965_227 and fde5fbd4507f68a2eabc92fb449d9965_694

22. oligopeptide-transporting ATPase (rxn05533_c0), EC 3.6.3.23, 3.A.1.5.-
   H2O [cytosol] + ATP [cytosol] + ala-L-asp-L [extracellular] => ADP [cytosol] + Phosphate [cytosol] + H+ [cytosol] + ala-L-asp-L [cytosol]
   Genes: fde5fbd4507f68a2eabc92fb449d9965_256 and fde5fbd4507f68a2eabc92fb449d9965_1340

23. Gly-Phe ABC transporters (rxn12850_c0), EC 3.A.1.5.-
   H2O [cytosol] + ATP [cytosol] + Gly-Phe [extracellular] => ADP [cytosol] + Phosphate [cytosol] + H+ [cytosol] + Gly-Phe [cytosol]
   Genes: fde5fbd4507f68a2eabc92fb449d9965_256 and fde5fbd4507f68a2eabc92fb449d9965_1340

24. D-serine transport via proton symport (rxn05649_c0), EC 2.A.3.1.-
   H+ [extracellular] + D-Serine [extracellular] <=> H+ [cytosol] + D-Serine [cytosol]
   Genes: fde5fbd4507f68a2eabc92fb449d9965_1409

25. spermidine transport via ABC system (rxn05175_c0), EC 3.6.3.31
   H2O [cytosol] + ATP [cytosol] + Spermidine [extracellular] => ADP [cytosol] + Phosphate [cytosol] + H+ [cytosol] + Spermidine [cytosol]
   Genes: fde5fbd4507f68a2eabc92fb449d9965_1142 and fde5fbd4507f68a2eabc92fb449d9965_245 and fde5fbd4507f68a2eabc92fb449d9965_1077 and fde5fbd4507f68a2eabc92fb449d9965_360

26. SERt2 (rxn05307_c0), EC 2.A.42.-.-
   L-Serine [extracellular] + H+ [extracellular] <=> L-Serine [cytosol] + H+ [cytosol]
   Genes: fde5fbd4507f68a2eabc92fb449d9965_1409

27. acetate reversible transport via proton symport (rxn05488_c0), EC 2.A.1.13.-
   Acetate [extracellular] + H+ [extracellular] <=> Acetate [cytosol] + H+ [cytosol]
   Genes: fde5fbd4507f68a2eabc92fb449d9965_898

28. D-methionine transport via ABC system (rxn05183_c0), EC 7.4.2.j
   H2O [cytosol] + ATP [cytosol] + D-Methionine [extracellular] => ADP [cytosol] + Phosphate [cytosol] + H+ [cytosol] + D-Methionine [cytosol]
   Genes: fde5fbd4507f68a2eabc92fb449d9965_227 and fde5fbd4507f68a2eabc92fb449d9965_877

29. Gly-Cys ABC transporters (rxn12848_c0), EC 3.A.1.5.-
   H2O [cytosol] + ATP [cytosol] + Gly-Cys [extracellular] => ADP [cytosol] + Phosphate [cytosol] + H+ [cytosol] + Gly-Cys [cytosol]
   Genes: fde5fbd4507f68a2eabc92fb449d9965_256 and fde5fbd4507f68a2eabc92fb449d9965_35 and fde5fbd4507f68a2eabc92fb449d9965_41 and fde5fbd4507f68a2eabc92fb449d9965_1340

30. putrescine transport via ABC system (rxn05163_c0), EC 3.6.3.31
   H2O [cytosol] + ATP [cytosol] + Putrescine [extracellular] => ADP [cytosol] + Phosphate [cytosol] + H+ [cytosol] + Putrescine [cytosol]
   Genes: fde5fbd4507f68a2eabc92fb449d9965_1077 and fde5fbd4507f68a2eabc92fb449d9965_1142 and fde5fbd4507f68a2eabc92fb449d9965_245 and fde5fbd4507f68a2eabc92fb449d9965_360

31. Xanthine ion-coupled transport (rxn05202_c0), EC 2.A.40.-.-
   H+ [extracellular] + XAN [extracellular] <=> H+ [cytosol] + XAN [cytosol]
   Genes: fde5fbd4507f68a2eabc92fb449d9965_172

32. NADH dehydrogenase (ubiquinone-8 & 3.5 protons) (rxn10122_c0), EC 1.6.5.3
   NADH [cytosol] + 4.5 H+ [cytosol] + Ubiquinone-8 [cytosol] <=> NAD [cytosol] + 3.5 H+ [extracellular] + Ubiquinol-8 [cytosol]
   Genes: fde5fbd4507f68a2eabc92fb449d9965_1529 and fde5fbd4507f68a2eabc92fb449d9965_1120 and fde5fbd4507f68a2eabc92fb449d9965_1217 and fde5fbd4507f68a2eabc92fb449d9965_291 and fde5fbd4507f68a2eabc92fb449d9965_467

33. oligopeptide-transporting ATPase (rxn05547_c0), EC 3.6.3.23, 3.A.1.5.-
   H2O [cytosol] + ATP [cytosol] + Gly-Gln [extracellular] => ADP [cytosol] + Phosphate [cytosol] + H+ [cytosol] + Gly-Gln [cytosol]
   Genes: fde5fbd4507f68a2eabc92fb449d9965_256 and fde5fbd4507f68a2eabc92fb449d9965_1340

34. riboflavin transport in via proton symport (rxn05645_c0)
   H+ [extracellular] + Riboflavin [extracellular] <=> H+ [cytosol] + Riboflavin [cytosol]
   Genes: fde5fbd4507f68a2eabc92fb449d9965_1311

35. D-alanine transport via proton symport (rxn05494_c0), EC 2.A.3.1.-
   H+ [extracellular] + D-Alanine [extracellular] <=> H+ [cytosol] + D-Alanine [cytosol]
   Genes: fde5fbd4507f68a2eabc92fb449d9965_1409

36. Maltose-ABC transport (rxn05170_c0), EC 3.6.3.18, 3.6.3.19, 3.A.1.1.-
   H2O [cytosol] + ATP [cytosol] + Maltose [extracellular] => ADP [cytosol] + Phosphate [cytosol] + H+ [cytosol] + Maltose [cytosol]
   Genes: fde5fbd4507f68a2eabc92fb449d9965_108 and fde5fbd4507f68a2eabc92fb449d9965_1183

37. acetoacetate transport via proton symport (rxn05484_c0)
   H+ [extracellular] + Acetoacetate [extracellular] <=> H+ [cytosol] + Acetoacetate [cytosol]
   Genes: fde5fbd4507f68a2eabc92fb449d9965_1122

38. Butyrate transport via proton symport, reversible (rxn05683_c0)
   H+ [extracellular] + Butyrate [extracellular] <=> H+ [cytosol] + Butyrate [cytosol]
   Genes: fde5fbd4507f68a2eabc92fb449d9965_1122

39. Glycine betaine transport via ABC system (rxn05181_c0), EC 3.A.1.12.-
   H2O [cytosol] + ATP [cytosol] + BET [extracellular] => ADP [cytosol] + Phosphate [cytosol] + H+ [cytosol] + BET [cytosol]
   Genes: fde5fbd4507f68a2eabc92fb449d9965_1327 and fde5fbd4507f68a2eabc92fb449d9965_1210

40. Glycine betaine transport via proton symport, reversible (rxn05579_c0), EC 2.A.1.6.-
   H+ [extracellular] + BET [extracellular] <=> H+ [cytosol] + BET [cytosol]
   Genes: fde5fbd4507f68a2eabc92fb449d9965_194

41. Inorganic phosphate transporter (rxn05312_c0), EC 2.A.20.-.-
   Phosphate [cytosol] + H+ [cytosol] => Phosphate [extracellular] + H+ [extracellular]
   Genes: fde5fbd4507f68a2eabc92fb449d9965_895

42. formate transport in via proton symport (rxn05559_c0)
   Formate [extracellular] + H+ [extracellular] <=> Formate [cytosol] + H+ [cytosol]
   Genes: fde5fbd4507f68a2eabc92fb449d9965_1475

43. Gly-Try ABC transporters (rxn12851_c0), EC 3.A.1.5.-
   H2O [cytosol] + ATP [cytosol] + Gly-Tyr [extracellular] => ADP [cytosol] + Phosphate [cytosol] + H+ [cytosol] + Gly-Tyr [cytosol]
   Genes: fde5fbd4507f68a2eabc92fb449d9965_256 and fde5fbd4507f68a2eabc92fb449d9965_1340

44. Proton sodium antiport (rxn05209_c0)
   H+ [cytosol] + Na+ [extracellular] <=> H+ [extracellular] + Na+ [cytosol]
   Genes: fde5fbd4507f68a2eabc92fb449d9965_268 or fde5fbd4507f68a2eabc92fb449d9965_232 or fde5fbd4507f68a2eabc92fb449d9965_1131

45. nonpolar-amino-acid-transporting ATPase (rxn05165_c0), EC 3.6.3.22
   H2O [cytosol] + ATP [cytosol] + L-Proline [extracellular] => ADP [cytosol] + Phosphate [cytosol] + H+ [cytosol] + L-Proline [cytosol]
   Genes: fde5fbd4507f68a2eabc92fb449d9965_1327 and fde5fbd4507f68a2eabc92fb449d9965_1210

46. L-methionine S-oxide transport via ABC system (rxn05613_c0)
   H2O [cytosol] + ATP [cytosol] + L-Methionine S-oxide [extracellular] => ADP [cytosol] + Phosphate [cytosol] + H+ [cytosol] + L-Methionine S-oxide [cytosol]
   Genes: fde5fbd4507f68a2eabc92fb449d9965_227 and fde5fbd4507f68a2eabc92fb449d9965_877

47. oligopeptide-transporting ATPase (rxn05544_c0), EC 3.6.3.23, 3.A.1.5.-
   H2O [cytosol] + ATP [cytosol] + Ala-Leu [extracellular] => ADP [cytosol] + Phosphate [cytosol] + H+ [cytosol] + Ala-Leu [cytosol]
   Genes: fde5fbd4507f68a2eabc92fb449d9965_256 and fde5fbd4507f68a2eabc92fb449d9965_1340

48. oligopeptide-transporting ATPase (rxn05537_c0), EC 3.6.3.23
   H2O [cytosol] + ATP [cytosol] + gly-asp-L [extracellular] => ADP [cytosol] + Phosphate [cytosol] + H+ [cytosol] + gly-asp-L [cytosol]
   Genes: fde5fbd4507f68a2eabc92fb449d9965_256 and fde5fbd4507f68a2eabc92fb449d9965_1340

49. phosphate transport in/out via three Na+ symporter (rxn05313_c0), EC 2.A.58.-.-
   Phosphate [extracellular] + 3 Na+ [extracellular] => Phosphate [cytosol] + 3 Na+ [cytosol]
   Genes: fde5fbd4507f68a2eabc92fb449d9965_896

50. Dipeptide transport via ABC system (gly-pro-L) (rxn05538_c0), EC 3.A.1.5.-
   H2O [cytosol] + ATP [cytosol] + gly-pro-L [extracellular] => ADP [cytosol] + Phosphate [cytosol] + H+ [cytosol] + gly-pro-L [cytosol]
   Genes: fde5fbd4507f68a2eabc92fb449d9965_256 and fde5fbd4507f68a2eabc92fb449d9965_1340

51. magnesium transport in/out via permease (no H+) (rxn05616_c0), EC 1.A.35.-.-
   Mg [cytosol] <=> Mg [extracellular]
   Genes: fde5fbd4507f68a2eabc92fb449d9965_248

52. sulfate transport in via proton symport (rxn05651_c0), EC 2.A.53.-.-
   Sulfate [extracellular] + H+ [extracellular] <=> Sulfate [cytosol] + H+ [cytosol]
   Genes: fde5fbd4507f68a2eabc92fb449d9965_409

53. Gly-Leu ABC transporters (rxn12849_c0), EC 3.A.1.5.-
   H2O [cytosol] + ATP [cytosol] + Gly-Leu [extracellular] => ADP [cytosol] + Phosphate [cytosol] + H+ [cytosol] + Gly-Leu [cytosol]
   Genes: fde5fbd4507f68a2eabc92fb449d9965_256 and fde5fbd4507f68a2eabc92fb449d9965_1340

54. Biotin ABC transporter (rxn05223_c0)
   H2O [cytosol] + ATP [cytosol] + BIOT [extracellular] => ADP [cytosol] + Phosphate [cytosol] + H+ [cytosol] + BIOT [cytosol]
   Genes: fde5fbd4507f68a2eabc92fb449d9965_388

55. Vitamin ABC transport (rxn05187_c0)
   H2O [cytosol] + ATP [cytosol] + Vitamin B12 [extracellular] => ADP [cytosol] + Phosphate [cytosol] + H+ [cytosol] + Vitamin B12 [cytosol]
   Genes: fde5fbd4507f68a2eabc92fb449d9965_1383 and fde5fbd4507f68a2eabc92fb449d9965_1107

56. Dipeptide transport via ABC system (gly-glu) (rxn05534_c0)
   H2O [cytosol] + ATP [cytosol] + gly-glu-L [extracellular] => ADP [cytosol] + Phosphate [cytosol] + H+ [cytosol] + gly-glu-L [cytosol]
   Genes: fde5fbd4507f68a2eabc92fb449d9965_256 and fde5fbd4507f68a2eabc92fb449d9965_1340

57. oligopeptide-transporting ATPase (rxn05540_c0), EC 3.6.3.23, 3.A.1.5.-
   H2O [cytosol] + ATP [cytosol] + Ala-Gln [extracellular] => ADP [cytosol] + Phosphate [cytosol] + H+ [cytosol] + Ala-Gln [cytosol]
   Genes: fde5fbd4507f68a2eabc92fb449d9965_256 and fde5fbd4507f68a2eabc92fb449d9965_1340

58. nonpolar-amino-acid-transporting ATPase (rxn05168_c0), EC 3.6.3.22
   H2O [cytosol] + ATP [cytosol] + L-Valine [extracellular] => ADP [cytosol] + Phosphate [cytosol] + H+ [cytosol] + L-Valine [cytosol]
   Genes: fde5fbd4507f68a2eabc92fb449d9965_209 and fde5fbd4507f68a2eabc92fb449d9965_927 and fde5fbd4507f68a2eabc92fb449d9965_38 and fde5fbd4507f68a2eabc92fb449d9965_324 and fde5fbd4507f68a2eabc92fb449d9965_823

59. Dipeptide transport via ABC system (gly-asn) (rxn05546_c0), EC 3.A.1.5.-
   H2O [cytosol] + ATP [cytosol] + gly-asn-L [extracellular] => ADP [cytosol] + Phosphate [cytosol] + H+ [cytosol] + gly-asn-L [cytosol]
   Genes: fde5fbd4507f68a2eabc92fb449d9965_256 and fde5fbd4507f68a2eabc92fb449d9965_1340

60. oligopeptide-transporting ATPase (rxn05543_c0), EC 3.6.3.23, 3.A.1.5.-
   H2O [cytosol] + ATP [cytosol] + Ala-His [extracellular] => ADP [cytosol] + Phosphate [cytosol] + H+ [cytosol] + Ala-His [cytosol]
   Genes: fde5fbd4507f68a2eabc92fb449d9965_256 and fde5fbd4507f68a2eabc92fb449d9965_1340

61. thiamine transport via ABC system (rxn05177_c0), EC 7.6.2.p
   H2O [cytosol] + ATP [cytosol] + Thiamin [extracellular] => ADP [cytosol] + Phosphate [cytosol] + H+ [cytosol] + Thiamin [cytosol]
   Genes: fde5fbd4507f68a2eabc92fb449d9965_1347 and fde5fbd4507f68a2eabc92fb449d9965_463 and fde5fbd4507f68a2eabc92fb449d9965_93

62. L-lysine transport out via proton antiport reversible (rxn05305_c0)
   L-Lysine [cytosol] + H+ [extracellular] => L-Lysine [extracellular] + H+ [cytosol]
   Genes: fde5fbd4507f68a2eabc92fb449d9965_89

63. Adenosylcobalamin transport via ABC system (periplasm) (rxn08070_c0), EC 3.6.3.33
   H2O [cytosol] + ATP [cytosol] + Calomide [extracellular] => ADP [cytosol] + Phosphate [cytosol] + H+ [cytosol] + Calomide [cytosol]
   Genes: fde5fbd4507f68a2eabc92fb449d9965_1383 and fde5fbd4507f68a2eabc92fb449d9965_1107

64. D-alanyl-D-alanine (DalaDala) transport via ABC system (periplasm) (rxn08098_c0), EC 3.6.3.23
   H2O [cytosol] + ATP [cytosol] + Ala-Ala [extracellular] => ADP [cytosol] + Phosphate [cytosol] + H+ [cytosol] + Ala-Ala [cytosol]
   Genes: fde5fbd4507f68a2eabc92fb449d9965_846 and fde5fbd4507f68a2eabc92fb449d9965_148 and fde5fbd4507f68a2eabc92fb449d9965_751

65. choline transport via proton symport (periplasm) (rxn08213_c0)
   H+ [extracellular] + Choline [extracellular] <=> H+ [cytosol] + Choline [cytosol]
   Genes: fde5fbd4507f68a2eabc92fb449d9965_1141

66. iron (II) transport via diffusion (extracellular to periplasm) (rxn08475_c0)
   Fe2+ [cytosol] <=> Fe2+ [extracellular]
   Genes: fde5fbd4507f68a2eabc92fb449d9965_911

67. Cob(1)alamin transport via ABC system (periplasm) (rxn08192_c0), EC 3.6.3.33
   H2O [cytosol] + ATP [cytosol] + Cbl [extracellular] => ADP [cytosol] + Phosphate [cytosol] + H+ [cytosol] + Cbl [cytosol]
   Genes: fde5fbd4507f68a2eabc92fb449d9965_1383 and fde5fbd4507f68a2eabc92fb449d9965_1107

68. arginine/ornithine antiporter (periplasm) (rxn08153_c0)
   L-Arginine [extracellular] + Ornithine [cytosol] <=> L-Arginine [cytosol] + Ornithine [extracellular]
   Genes: fde5fbd4507f68a2eabc92fb449d9965_619

69. Chloride/proton antiport (rxn08233_c0)
   H+ [cytosol] + 2 Cl- [extracellular] <=> H+ [extracellular] + 2 Cl- [cytosol]
   Genes: fde5fbd4507f68a2eabc92fb449d9965_515

70. Methanethiol Transport (rxn10470_c0)
   MTTL [extracellular] <=> MTTL [cytosol]

71. pyruvate reversible transport via proton symport (rxn05469_c0)
   Pyruvate [extracellular] + H+ [extracellular] <=> Pyruvate [cytosol] + H+ [cytosol]

72. H2Ot5 (rxn05319_c0)
   H2O [extracellular] <=> H2O [cytosol]

73. Ammonia transport via diffusion (rxn05466_c0)
   NH3 [extracellular] <=> NH3 [cytosol]

74. Tetrathionate transport in via proton symport (rxn05730_c0)
   H+ [extracellular] + Tetrathionate [extracellular] <=> H+ [cytosol] + Tetrathionate [cytosol]

75. Methane Transport (rxn10471_c0)
   Methane [extracellular] <=> Methane [cytosol]

76. ATP phosphohydrolase (ferric-ion-transporting) (rxn05195_c0), EC 3.6.3.30, 7.2.2.e
   H2O [cytosol] + ATP [cytosol] + fe3 [extracellular] => ADP [cytosol] + Phosphate [cytosol] + H+ [cytosol] + fe3 [cytosol]

77. O2 transport via diffusion (rxn05468_c0)
   O2 [extracellular] => O2 [cytosol]

78. (R,R)-butanediol transport (rxn11322_c0)
   BDOH [cytosol] <=> BDOH [extracellular]

79. Methanol diffusion (rxn10570_c0)
   Methanol [extracellular] <=> Methanol [cytosol]

80. CO2 transporter via diffusion (rxn05467_c0)
   CO2 [extracellular] <=> CO2 [cytosol]

81. ethanol transport via diffusion (extracellular to periplasm) (rxn08428_c0)
   Ethanol [cytosol] <=> Ethanol [extracellular]

82. TrnRxn_cpd03662 (rxn39175_c0)
   n-Butanol [cytosol] <=> n-Butanol [extracellular]

83. acetaldehyde transport via diffusion (extracellular to periplasm) (rxn08032_c0)
   Acetaldehyde [cytosol] <=> Acetaldehyde [extracellular]

84. nitric oxide transport via diffusion (extracellular to periplasm) (rxn09008_c0)
   NO [cytosol] <=> NO [extracellular]

85. hydrogen transport via diffusion (extracellular to periplasm) (rxn08691_c0)
   H2 [cytosol] <=> H2 [extracellular]

86. nitrious oxide transport via diffusion (extracellular to periplasm) (rxn08966_c0)
   Nitrous oxide [cytosol] <=> Nitrous oxide [extracellular]

87. Nitrogen:(NAD) oxidoreductase (N2O-forming) (rxn11937_c0), EC 1.7.99.6
   NADH [cytosol] + H+ [cytosol] + Nitrous oxide [extracellular] => H2O [cytosol] + NAD [cytosol] + N2 [extracellular]

88. Nitrogen exchange, diffusion (rxn10577_c0)
   N2 [extracellular] => N2 [cytosol]

89. D-lactate transport via proton symport (periplasm) (rxn08350_c0)
   H+ [extracellular] + D-Lactate [extracellular] <=> H+ [cytosol] + D-Lactate [cytosol]

90. (R)-Propane-1,2-diol transport via diffusion (extracellular to periplasm) (rxn07919_c0)
   (R)-1,2-Propanediol [cytosol] <=> (R)-1,2-Propanediol [extracellular]

91. Dimethyl sulfide transport via diffusion (extracellular to periplasm) (rxn08359_c0)
   Methyl sulfide [cytosol] <=> Methyl sulfide [extracellular]

92. h2s transport (periplasm) (rxn08689_c0)
   H2S [cytosol] <=> H2S [extracellular]

93. sulfite transport via diffusion (extracellular to periplasm) (rxn09260_c0)
   Sulfite [cytosol] <=> Sulfite [extracellular]

94. thiosulfate transport via diffusion (extracellular to periplasm) (rxn09330_c0)
   H2S2O3 [cytosol] <=> H2S2O3 [extracellular]

95. copper uptake (rxn05212_c0)
   Cu2+ [extracellular] => Cu2+ [cytosol]

96. Biotin uptake (rxn09693_c0)
   H+ [extracellular] + BIOT [extracellular] => H+ [cytosol] + BIOT [cytosol]

97. vitamin B6 transport (Plasma membrane) (rxn13097_c0)
   Pyridoxol [extracellular] => Pyridoxol [cytosol]

98. 4-Aminobenzoate mitochondrial transport via symport (rxn10421_c0)
   H+ [extracellular] + ABEE [extracellular] => H+ [cytosol] + ABEE [cytosol]

99. Thiamine transporter (rxn09657_c0)
   H+ [extracellular] + Thiamin [extracellular] => H+ [cytosol] + Thiamin [cytosol]

100. manganese transport in via proton symport (rxn05618_c0), EC 2.A.55.-.-
   Mn2+ [extracellular] + H+ [extracellular] => Mn2+ [cytosol] + H+ [cytosol]

101. rxn11324 (rxn11324_c0)
   H+ [extracellular] + Cysteine [extracellular] => H+ [cytosol] + L-Cysteine [cytosol]

102. Nicotinate transport (Plasma membrane) (rxn05310_c0)
   Niacin [extracellular] => Niacin [cytosol]

103. folate transport via proton simport (rxn05255_c0)
   H+ [extracellular] + Folate [extracellular] => H+ [cytosol] + Folate [cytosol]

104. calcium efflux  via ABC system (rxn05513_c0), EC 3.6.3.-, 3.6.3.8, 7.2.2.h
   H2O [cytosol] + ATP [cytosol] + Ca2+ [cytosol] => ADP [cytosol] + Phosphate [cytosol] + Ca2+ [extracellular] + H+ [cytosol]
   Genes: fde5fbd4507f68a2eabc92fb449d9965_140

105. calcium transport in/out via proton antiporter (rxn05514_c0), EC 2.A.19.-.-
   Ca2+ [extracellular] + H+ [cytosol] => Ca2+ [cytosol] + H+ [extracellular]

106. zinc transport via ABC system (rxn05150_c0), EC 3.A.1.15.-, 7.2.2.s
   H2O [cytosol] + ATP [cytosol] + Zn2+ [extracellular] => ADP [cytosol] + Phosphate [cytosol] + Zn2+ [cytosol] + H+ [cytosol]
   Genes: fde5fbd4507f68a2eabc92fb449d9965_1064 and fde5fbd4507f68a2eabc92fb449d9965_26

107. Zn2+-exporting ATPase (rxn09388_c0), EC 3.6.3.5, 7.2.2.j
   H2O [cytosol] + ATP [cytosol] + Zn2+ [cytosol] <=> ADP [cytosol] + Phosphate [cytosol] + Zn2+ [extracellular] + H+ [cytosol]
   Genes: fde5fbd4507f68a2eabc92fb449d9965_140

108. Zn2+:proton symport (rxn43657_c0)
   Zn2+ [extracellular] + H+ [extracellular] => Zn2+ [cytosol] + H+ [cytosol]
   Genes: fde5fbd4507f68a2eabc92fb449d9965_841

109. Cobalt-ABC transport (rxn05166_c0)
   H2O [cytosol] + ATP [cytosol] + Co2+ [extracellular] => ADP [cytosol] + Phosphate [cytosol] + H+ [cytosol] + Co2+ [cytosol]
   Genes: fde5fbd4507f68a2eabc92fb449d9965_1478 and fde5fbd4507f68a2eabc92fb449d9965_978 and fde5fbd4507f68a2eabc92fb449d9965_1218

110. cobalt (Co+2) transport via diffusion (extracellular to periplasm) (rxn08241_c0)
   Co2+ [cytosol] <=> Co2+ [extracellular]
   Genes: fde5fbd4507f68a2eabc92fb449d9965_248

111. nonpolar-amino-acid-transporting ATPase (rxn05179_c0), EC 3.6.3.22
   H2O [cytosol] + ATP [cytosol] + L-Isoleucine [extracellular] => ADP [cytosol] + Phosphate [cytosol] + H+ [cytosol] + L-Isoleucine [cytosol]
   Genes: fde5fbd4507f68a2eabc92fb449d9965_209 and fde5fbd4507f68a2eabc92fb449d9965_927 and fde5fbd4507f68a2eabc92fb449d9965_38 and fde5fbd4507f68a2eabc92fb449d9965_324 and fde5fbd4507f68a2eabc92fb449d9965_823

112. Branched chain amino acid:H+ symporter (Isoleucine) (rxn05244_c0)
   H+ [cytosol] + L-Isoleucine [cytosol] => H+ [extracellular] + L-Isoleucine [extracellular]

113. Dipeptide transport via ABC system (met-ala) (rxn05536_c0), EC 3.A.1.5.-
   H2O [cytosol] + ATP [cytosol] + met-L-ala-L [extracellular] => ADP [cytosol] + Phosphate [cytosol] + H+ [cytosol] + met-L-ala-L [cytosol]
   Genes: fde5fbd4507f68a2eabc92fb449d9965_256 and fde5fbd4507f68a2eabc92fb449d9965_1340

114. met-L-ala-L transport via proton symport (rxn12544_c0)
   H+ [cytosol] + met-L-ala-L [cytosol] => H+ [extracellular] + met-L-ala-L [extracellular]

Genes: fde5fbd4507f68a2eabc92fb449d9965_616, fde5fbd4507f68a2eabc92fb449d9965_898, fde5fbd4507f68a2eabc92fb449d9965_227, fde5fbd4507f68a2eabc92fb449d9965_877, fde5fbd4507f68a2eabc92fb449d9965_1409, fde5fbd4507f68a2eabc92fb449d9965_194, fde5fbd4507f68a2eabc92fb449d9965_256, fde5fbd4507f68a2eabc92fb449d9965_1340, fde5fbd4507f68a2eabc92fb449d9965_895, fde5fbd4507f68a2eabc92fb449d9965_140, fde5fbd4507f68a2eabc92fb449d9965_16, fde5fbd4507f68a2eabc92fb449d9965_717, fde5fbd4507f68a2eabc92fb449d9965_209, fde5fbd4507f68a2eabc92fb449d9965_1066, fde5fbd4507f68a2eabc92fb449d9965_532, fde5fbd4507f68a2eabc92fb449d9965_927, fde5fbd4507f68a2eabc92fb449d9965_38, fde5fbd4507f68a2eabc92fb449d9965_324, fde5fbd4507f68a2eabc92fb449d9965_823, fde5fbd4507f68a2eabc92fb449d9965_1265, fde5fbd4507f68a2eabc92fb449d9965_846, fde5fbd4507f68a2eabc92fb449d9965_148, fde5fbd4507f68a2eabc92fb449d9965_751, fde5fbd4507f68a2eabc92fb449d9965_899, fde5fbd4507f68a2eabc92fb449d9965_62, fde5fbd4507f68a2eabc92fb449d9965_555, fde5fbd4507f68a2eabc92fb449d9965_224, fde5fbd4507f68a2eabc92fb449d9965_340, fde5fbd4507f68a2eabc92fb449d9965_147, fde5fbd4507f68a2eabc92fb449d9965_284, fde5fbd4507f68a2eabc92fb449d9965_694, fde5fbd4507f68a2eabc92fb449d9965_1064, fde5fbd4507f68a2eabc92fb449d9965_26, fde5fbd4507f68a2eabc92fb449d9965_1142, fde5fbd4507f68a2eabc92fb449d9965_245, fde5fbd4507f68a2eabc92fb449d9965_1077, fde5fbd4507f68a2eabc92fb449d9965_360, fde5fbd4507f68a2eabc92fb449d9965_35, fde5fbd4507f68a2eabc92fb449d9965_41, fde5fbd4507f68a2eabc92fb449d9965_172, fde5fbd4507f68a2eabc92fb449d9965_1529, fde5fbd4507f68a2eabc92fb449d9965_1120, fde5fbd4507f68a2eabc92fb449d9965_1217, fde5fbd4507f68a2eabc92fb449d9965_291, fde5fbd4507f68a2eabc92fb449d9965_467, fde5fbd4507f68a2eabc92fb449d9965_1311, fde5fbd4507f68a2eabc92fb449d9965_108, fde5fbd4507f68a2eabc92fb449d9965_1183, fde5fbd4507f68a2eabc92fb449d9965_1122, fde5fbd4507f68a2eabc92fb449d9965_1327, fde5fbd4507f68a2eabc92fb449d9965_1210, fde5fbd4507f68a2eabc92fb449d9965_1475, fde5fbd4507f68a2eabc92fb449d9965_268, fde5fbd4507f68a2eabc92fb449d9965_232, fde5fbd4507f68a2eabc92fb449d9965_1131, fde5fbd4507f68a2eabc92fb449d9965_1478, fde5fbd4507f68a2eabc92fb449d9965_978, fde5fbd4507f68a2eabc92fb449d9965_1218, fde5fbd4507f68a2eabc92fb449d9965_896, fde5fbd4507f68a2eabc92fb449d9965_248, fde5fbd4507f68a2eabc92fb449d9965_409, fde5fbd4507f68a2eabc92fb449d9965_388, fde5fbd4507f68a2eabc92fb449d9965_1383, fde5fbd4507f68a2eabc92fb449d9965_1107, fde5fbd4507f68a2eabc92fb449d9965_1347, fde5fbd4507f68a2eabc92fb449d9965_463, fde5fbd4507f68a2eabc92fb449d9965_93, fde5fbd4507f68a2eabc92fb449d9965_89, fde5fbd4507f68a2eabc92fb449d9965_1141, fde5fbd4507f68a2eabc92fb449d9965_911, fde5fbd4507f68a2eabc92fb449d9965_619, fde5fbd4507f68a2eabc92fb449d9965_515, fde5fbd4507f68a2eabc92fb449d9965_327, fde5fbd4507f68a2eabc92fb449d9965_841